Base excision repair - Cyanobacterium sp. DS4
KEGG pathway cyd03410
Organism: Cyanobacterium sp. DS4 (Prokaryotes > Bacteria > Cyanobacteriota > Cyanobacterium)
Genes are placed on KEGG's reference pathway by orthology. The organism may not use every step.
Only part of this genome's gene assignments is listed here.
Class: Genetic Information Processing > Replication and repair

Genes:
  xth (Dongsha4_05260): exodeoxyribonuclease III [K01142; EC 3.1.11.2]
  ligA (Dongsha4_06935): DNA ligase (NAD+) [K01972; EC 6.5.1.2]
  polA (Dongsha4_02375): DNA polymerase I [K02335; EC 2.7.7.7]
  nth (Dongsha4_04640): endonuclease III [K10773; EC 3.2.2.-, 4.2.99.18]
